Inositol phosphate metabolism in Staphylococcus haemolyticus JCSC1435
Subsystem of AGORA 1.03 Staphylococcus haemolyticus JCSC1435, a genome-scale metabolic model of Staphylococcus haemolyticus JCSC1435. It holds 3 reactions and 2 genes.

reaction | equation | compartment | EC | gene rule | PMID
MI1PP: Myo-Inositol 1-Phosphatase | Water + 1D-myo-inositol 1-phosphate(2-) => myo-inositol + hydrogenphosphate | cytosol | 3.1.3.25 | g.652.peg.943 or g.652.peg.1742 | -
MI3PP: Myo-Inositol 3-Phosphatase | Water + 1D-myo-inositol 3-phosphate(2-) => myo-inositol + hydrogenphosphate | cytosol | 3.1.3.25 | g.652.peg.1742 or g.652.peg.943 | -
MI4PP: Myo-Inositol 4-Phosphatase | Water + 1D-myo-inositol 4-phosphate(2-) => myo-inositol + hydrogenphosphate | cytosol | 3.1.3.25 | g.652.peg.943 or g.652.peg.1742 | -